ecModel_batch (SysBioChalmers/EnzymeConstrained_humanModels): Pool reactions (part 2 of 2)
Organism: Homo sapiens
59 reactions and 20 genes.

19. HMR_0561
   0.0001 1-acylglycerol-3P-10,13,16,19-doco + 0.0001 1-acylglycerol-3P-10,13,16-docosa + 0.0001 1-acylglycerol-3P-10-heptade + 0.0001 1-acylglycerol-3P-11,14,17-eico + 0.0001 1-acylglycerol-3P-11,14-eicosa + 0.0001 1-acylglycerol-3P-11-docose + 0.0001 1-acylglycerol-3P-11-eico + 0.0001 1-acylglycerol-3P-12,15,18,21-tetra + 0.0001 1-acylglycerol-3P-13,16,19-doco + 0.0001 1-acylglycerol-3P-13,16-docosa + 0.0001 1-acylglycerol-3P-13-docose + 0.0001 1-acylglycerol-3P-13-eicose + 0.0001 1-acylglycerol-3P-13-octade + 0.0001 1-acylglycerol-3P-15-tetra + 0.0081 1-acylglycerol-3P-4,7,10,13,16,19-doco + 0.0016 1-acylglycerol-3P-4,7,10,13,16-docosa + 0.0003 1-acylglycerol-3P-5,8,11,14,17-eico + 0.0001 1-acylglycerol-3P-5,8,11-eico + 0.0001 1-acylglycerol-3P-5-tetrade + 0.0001 1-acylglycerol-3P-6,9,12,15,18,21-tetra + 0.0001 1-acylglycerol-3P-6,9,12,15,18-tetraco + 0.0025 1-acylglycerol-3P-6,9,12,15-octa + 0.0001 1-acylglycerol-3P-6,9-octa + 0.0018 1-acylglycerol-3P-7,10,13,16,19-docosa + 0.0032 1-acylglycerol-3P-7,10,13,16-docosa + 0.0229 1-acylglycerol-3P-7-hexade + 0.0001 1-acylglycerol-3P-7-octade + 0.0001 1-acylglycerol-3P-7-tetrade + 0.0001 1-acylglycerol-3P-8,11,14,17-eico + 0.0001 1-acylglycerol-3P-8,11-eico + 0.0001 1-acylglycerol-3P-9,12,15,18,21-tetra + 0.0001 1-acylglycerol-3P-9,12,15,18-tetraco + 0.0001 1-acylglycerol-3P-9-eicose + 0.0001 1-acylglycerol-3P-9-heptade + 0.0001 1-acylglycerol-3P-9-octade + 0.0001 1-acylglycerol-3P-9-tetrade + 0.0521 1-acylglycerol-3P-arach + 0.0217 1-acylglycerol-3P-cis-vac + 0.0023 1-acylglycerol-3P-dihomo-gamma + 0.0001 1-acylglycerol-3P-docosa + 0.0001 1-acylglycerol-3P-eico + 0.003 1-acylglycerol-3P-gamma-lin + 0.0001 1-acylglycerol-3P-heneico + 0.0001 1-acylglycerol-3P-heptade + 0.0001 1-acylglycerol-3P-hexacosa + 0.0001 1-acylglycerol-3P-hexecose + 0.0001 1-acylglycerol-3P-laur + 0.281 1-acylglycerol-3P-lin + 0.0119 1-acylglycerol-3P-linolen + 0.0024 1-acylglycerol-3P-myrist + 0.0001 1-acylglycerol-3P-nanode + 0.4226 1-acylglycerol-3P-ol + 0.12 1-acylglycerol-3P-palm + 0.0001 1-acylglycerol-3P-palmn + 0.0001 1-acylglycerol-3P-pentade + 0.0384 1-acylglycerol-3P-stea + 0.0001 1-acylglycerol-3P-tetraco + 0.0001 1-acylglycerol-3P-trico + 0.0001 1-acylglycerol-3P-tridec → 1-acylglycerol-3P-bile-PC pool  (cytosol)

20. HMR_0686
   fatty acid-LD-TG2 pool → 0.0001 (10Z)-heptadecenoic acid + 0.0001 (11Z,14Z)-eicosadienoic acid + 0.0001 (11Z,14Z,17Z)-eicosatrienoic acid + 0.0001 (13Z)-eicosenoic acid + 0.0001 (13Z)-octadecenoic acid + 0.0001 (13Z,16Z)-docosadienoic acid + 0.0016 (4Z,7Z,10Z,13Z,16Z)-DPA + 0.0001 (6Z,9Z)-octadecadienoic acid + 0.0001 (6Z,9Z,12Z,15Z,18Z)-TPA + 0.0001 (6Z,9Z,12Z,15Z,18Z,21Z)-THA + 0.0001 (7Z)-octadecenoic acid + 0.0001 (7Z)-tetradecenoic acid + 0.0001 (9E)-tetradecenoic acid + 0.0001 (9Z,12Z,15Z,18Z)-TTA + 0.0001 (9Z,12Z,15Z,18Z,21Z)-TPA + 0.0001 10,13,16,19-docosatetraenoic acid + 0.0001 10,13,16-docosatriynoic acid + 0.0001 12,15,18,21-tetracosatetraenoic acid + 0.0001 13,16,19-docosatrienoic acid + 0.0001 7-palmitoleic acid + 0.0001 8,11-eicosadienoic acid + 0.0001 9-eicosenoic acid + 0.0001 9-heptadecylenic acid + 0.0032 adrenic acid + 0.0521 arachidonate + 0.0001 behenic acid + 0.0001 cerotic acid + 0.0001 cis-cetoleic acid + 0.0001 cis-erucic acid + 0.0001 cis-gondoic acid + 0.0217 cis-vaccenic acid + 0.0081 DHA + 0.0023 dihomo-gamma-linolenate + 0.0018 DPA + 0.0001 eicosanoate + 0.0001 elaidate + 0.0003 EPA + 0.003 gamma-linolenate + 0.0001 henicosanoic acid + 0.0001 lauric acid + 0.0001 lignocerate + 0.281 linoleate + 0.0119 linolenate + 0.0001 margaric acid + 0.0001 mead acid + 0.0024 myristic acid + 0.0001 nervonic acid + 0.0001 nonadecylic acid + 0.4226 oleate + 0.0001 omega-3-arachidonic acid + 0.12 palmitate + 0.0229 palmitolate + 0.0001 pentadecylic acid + 0.0001 physeteric acid + 0.0384 stearate + 0.0025 stearidonic acid + 0.0001 tricosanoic acid + 0.0001 tridecylic acid + 0.0001 ximenic acid  (cytosol)

21. (reversible)
   0.0005 (10Z)-heptadecenoic acid + 0.0005 (11Z,14Z)-eicosadienoic acid + 0.0005 (11Z,14Z,17Z)-eicosatrienoic acid + 0.0005 (13Z)-eicosenoic acid + 0.0005 (13Z)-octadecenoic acid + 0.0005 (13Z,16Z)-docosadienoic acid + 0.0039 (4Z,7Z,10Z,13Z,16Z)-DPA + 0.0005 (6Z,9Z)-octadecadienoic acid + 0.0005 (6Z,9Z,12Z,15Z,18Z)-TPA + 0.0005 (6Z,9Z,12Z,15Z,18Z,21Z)-THA + 0.0005 (7Z)-octadecenoic acid + 0.0005 (7Z)-tetradecenoic acid + 0.0005 (9E)-tetradecenoic acid + 0.0005 (9Z,12Z,15Z,18Z)-TTA + 0.0005 (9Z,12Z,15Z,18Z,21Z)-TPA + 0.0005 10,13,16,19-docosatetraenoic acid + 0.0005 10,13,16-docosatriynoic acid + 0.0005 12,15,18,21-tetracosatetraenoic acid + 0.0005 13,16,19-docosatrienoic acid + 0.0005 7-palmitoleic acid + 0.0005 8,11-eicosadienoic acid + 0.0005 9-eicosenoic acid + 0.0005 9-heptadecylenic acid + 0.0011 adrenic acid + 0.0709 arachidonate + 0.0005 behenic acid + 0.0005 cerotic acid + 0.0005 cis-cetoleic acid + 0.0005 cis-erucic acid + 0.0005 cis-gondoic acid + 0.0271 cis-vaccenic acid + 0.0252 DHA + 0.0228 dihomo-gamma-linolenate + 0.0056 DPA + 0.0005 eicosanoate + 0.0005 elaidate + 0.0109 EPA + 0.0036 gamma-linolenate + 0.0005 henicosanoic acid + 0.0005 lauric acid + 0.0005 lignocerate + 0.2479 linoleate + 0.0047 linolenate + 0.0005 margaric acid + 0.0005 mead acid + 0.0054 myristic acid + 0.0005 nervonic acid + 0.0005 nonadecylic acid + 0.1143 oleate + 0.0178 omega-3-arachidonic acid + 0.2781 palmitate + 0.0105 palmitolate + 0.0005 pentadecylic acid + 0.0005 physeteric acid + 0.1271 stearate + 0.0026 stearidonic acid + 0.0005 tricosanoic acid + 0.0005 tridecylic acid + 0.0005 ximenic acid → fatty acid-LD-PC pool  (cytosol)

22. HMR_0688
   fatty acid-LD-PC pool → 0.0005 (10Z)-heptadecenoic acid + 0.0005 (11Z,14Z)-eicosadienoic acid + 0.0005 (11Z,14Z,17Z)-eicosatrienoic acid + 0.0005 (13Z)-eicosenoic acid + 0.0005 (13Z)-octadecenoic acid + 0.0005 (13Z,16Z)-docosadienoic acid + 0.0039 (4Z,7Z,10Z,13Z,16Z)-DPA + 0.0005 (6Z,9Z)-octadecadienoic acid + 0.0005 (6Z,9Z,12Z,15Z,18Z)-TPA + 0.0005 (6Z,9Z,12Z,15Z,18Z,21Z)-THA + 0.0005 (7Z)-octadecenoic acid + 0.0005 (7Z)-tetradecenoic acid + 0.0005 (9E)-tetradecenoic acid + 0.0005 (9Z,12Z,15Z,18Z)-TTA + 0.0005 (9Z,12Z,15Z,18Z,21Z)-TPA + 0.0005 10,13,16,19-docosatetraenoic acid + 0.0005 10,13,16-docosatriynoic acid + 0.0005 12,15,18,21-tetracosatetraenoic acid + 0.0005 13,16,19-docosatrienoic acid + 0.0005 7-palmitoleic acid + 0.0005 8,11-eicosadienoic acid + 0.0005 9-eicosenoic acid + 0.0005 9-heptadecylenic acid + 0.0011 adrenic acid + 0.0709 arachidonate + 0.0005 behenic acid + 0.0005 cerotic acid + 0.0005 cis-cetoleic acid + 0.0005 cis-erucic acid + 0.0005 cis-gondoic acid + 0.0271 cis-vaccenic acid + 0.0252 DHA + 0.0228 dihomo-gamma-linolenate + 0.0056 DPA + 0.0005 eicosanoate + 0.0005 elaidate + 0.0109 EPA + 0.0036 gamma-linolenate + 0.0005 henicosanoic acid + 0.0005 lauric acid + 0.0005 lignocerate + 0.2479 linoleate + 0.0047 linolenate + 0.0005 margaric acid + 0.0005 mead acid + 0.0054 myristic acid + 0.0005 nervonic acid + 0.0005 nonadecylic acid + 0.1143 oleate + 0.0178 omega-3-arachidonic acid + 0.2781 palmitate + 0.0105 palmitolate + 0.0005 pentadecylic acid + 0.0005 physeteric acid + 0.1271 stearate + 0.0026 stearidonic acid + 0.0005 tricosanoic acid + 0.0005 tridecylic acid + 0.0005 ximenic acid  (cytosol)

23. (reversible)
   0.002 (10Z)-heptadecenoic acid + 0.002 (11Z,14Z)-eicosadienoic acid + 0.002 (11Z,14Z,17Z)-eicosatrienoic acid + 0.002 (13Z)-eicosenoic acid + 0.002 (13Z)-octadecenoic acid + 0.002 (13Z,16Z)-docosadienoic acid + 0.002 (4Z,7Z,10Z,13Z,16Z)-DPA + 0.002 (6Z,9Z)-octadecadienoic acid + 0.002 (6Z,9Z,12Z,15Z,18Z)-TPA + 0.002 (6Z,9Z,12Z,15Z,18Z,21Z)-THA + 0.002 (7Z)-octadecenoic acid + 0.002 (7Z)-tetradecenoic acid + 0.002 (9E)-tetradecenoic acid + 0.002 (9Z,12Z,15Z,18Z)-TTA + 0.002 (9Z,12Z,15Z,18Z,21Z)-TPA + 0.002 10,13,16,19-docosatetraenoic acid + 0.002 10,13,16-docosatriynoic acid + 0.002 12,15,18,21-tetracosatetraenoic acid + 0.002 13,16,19-docosatrienoic acid + 0.002 7-palmitoleic acid + 0.002 8,11-eicosadienoic acid + 0.002 9-eicosenoic acid + 0.002 9-heptadecylenic acid + 0.002 adrenic acid + 0.0136 arachidonate + 0.002 behenic acid + 0.002 cerotic acid + 0.002 cis-cetoleic acid + 0.002 cis-erucic acid + 0.002 cis-gondoic acid + 0.0453 cis-vaccenic acid + 0.003 DHA + 0.002 dihomo-gamma-linolenate + 0.002 DPA + 0.002 eicosanoate + 0.002 elaidate + 0.0068 EPA + 0.002 gamma-linolenate + 0.002 henicosanoic acid + 0.002 lauric acid + 0.002 lignocerate + 0.025 linoleate + 0.0075 linolenate + 0.002 margaric acid + 0.002 mead acid + 0.011 myristic acid + 0.002 nervonic acid + 0.002 nonadecylic acid + 0.061 oleate + 0.002 omega-3-arachidonic acid + 0.557 palmitate + 0.0358 palmitolate + 0.002 pentadecylic acid + 0.002 physeteric acid + 0.138 stearate + 0.002 stearidonic acid + 0.002 tricosanoic acid + 0.002 tridecylic acid + 0.002 ximenic acid → fatty acid-LD-SM pool  (cytosol)

24. HMR_0692
   fatty acid-LD-SM pool → 0.002 (10Z)-heptadecenoic acid + 0.002 (11Z,14Z)-eicosadienoic acid + 0.002 (11Z,14Z,17Z)-eicosatrienoic acid + 0.002 (13Z)-eicosenoic acid + 0.002 (13Z)-octadecenoic acid + 0.002 (13Z,16Z)-docosadienoic acid + 0.002 (4Z,7Z,10Z,13Z,16Z)-DPA + 0.002 (6Z,9Z)-octadecadienoic acid + 0.002 (6Z,9Z,12Z,15Z,18Z)-TPA + 0.002 (6Z,9Z,12Z,15Z,18Z,21Z)-THA + 0.002 (7Z)-octadecenoic acid + 0.002 (7Z)-tetradecenoic acid + 0.002 (9E)-tetradecenoic acid + 0.002 (9Z,12Z,15Z,18Z)-TTA + 0.002 (9Z,12Z,15Z,18Z,21Z)-TPA + 0.002 10,13,16,19-docosatetraenoic acid + 0.002 10,13,16-docosatriynoic acid + 0.002 12,15,18,21-tetracosatetraenoic acid + 0.002 13,16,19-docosatrienoic acid + 0.002 7-palmitoleic acid + 0.002 8,11-eicosadienoic acid + 0.002 9-eicosenoic acid + 0.002 9-heptadecylenic acid + 0.002 adrenic acid + 0.0136 arachidonate + 0.002 behenic acid + 0.002 cerotic acid + 0.002 cis-cetoleic acid + 0.002 cis-erucic acid + 0.002 cis-gondoic acid + 0.0453 cis-vaccenic acid + 0.003 DHA + 0.002 dihomo-gamma-linolenate + 0.002 DPA + 0.002 eicosanoate + 0.002 elaidate + 0.0068 EPA + 0.002 gamma-linolenate + 0.002 henicosanoic acid + 0.002 lauric acid + 0.002 lignocerate + 0.025 linoleate + 0.0075 linolenate + 0.002 margaric acid + 0.002 mead acid + 0.011 myristic acid + 0.002 nervonic acid + 0.002 nonadecylic acid + 0.061 oleate + 0.002 omega-3-arachidonic acid + 0.557 palmitate + 0.0358 palmitolate + 0.002 pentadecylic acid + 0.002 physeteric acid + 0.138 stearate + 0.002 stearidonic acid + 0.002 tricosanoic acid + 0.002 tridecylic acid + 0.002 ximenic acid  (cytosol)

25. fattyacid_pool
   H2O + 3 palmitate + sn-glycerol-3-phosphate + 0.27 stearate → Pi + fatty acid pool  (cytosol)

26. HMR_0687
   fatty acid-LD-TG3 pool → 0.0001 (10Z)-heptadecenoic acid + 0.0001 (11Z,14Z)-eicosadienoic acid + 0.0001 (11Z,14Z,17Z)-eicosatrienoic acid + 0.0001 (13Z)-eicosenoic acid + 0.0001 (13Z)-octadecenoic acid + 0.0001 (13Z,16Z)-docosadienoic acid + 0.0011 (4Z,7Z,10Z,13Z,16Z)-DPA + 0.0001 (6Z,9Z)-octadecadienoic acid + 0.0001 (6Z,9Z,12Z,15Z,18Z)-TPA + 0.0001 (6Z,9Z,12Z,15Z,18Z,21Z)-THA + 0.0001 (7Z)-octadecenoic acid + 0.0001 (7Z)-tetradecenoic acid + 0.0001 (9E)-tetradecenoic acid + 0.0001 (9Z,12Z,15Z,18Z)-TTA + 0.0001 (9Z,12Z,15Z,18Z,21Z)-TPA + 0.0001 10,13,16,19-docosatetraenoic acid + 0.0001 10,13,16-docosatriynoic acid + 0.0001 12,15,18,21-tetracosatetraenoic acid + 0.0001 13,16,19-docosatrienoic acid + 0.0001 7-palmitoleic acid + 0.0001 8,11-eicosadienoic acid + 0.0001 9-eicosenoic acid + 0.0001 9-heptadecylenic acid + 0.0022 adrenic acid + 0.0264 arachidonate + 0.0001 behenic acid + 0.0001 cerotic acid + 0.0001 cis-cetoleic acid + 0.0001 cis-erucic acid + 0.0001 cis-gondoic acid + 0.0194 cis-vaccenic acid + 0.0221 DHA + 0.0141 dihomo-gamma-linolenate + 0.0038 DPA + 0.0001 eicosanoate + 0.0001 elaidate + 0.0035 EPA + 0.0081 gamma-linolenate + 0.0001 henicosanoic acid + 0.0001 lauric acid + 0.0001 lignocerate + 0.278 linoleate + 0.0023 linolenate + 0.0001 margaric acid + 0.0001 mead acid + 0.003 myristic acid + 0.0001 nervonic acid + 0.0001 nonadecylic acid + 0.4519 oleate + 0.0001 omega-3-arachidonic acid + 0.0849 palmitate + 0.014 palmitolate + 0.0001 pentadecylic acid + 0.0001 physeteric acid + 0.0584 stearate + 0.0026 stearidonic acid + 0.0001 tricosanoic acid + 0.0001 tridecylic acid + 0.0001 ximenic acid  (cytosol)

27. HMR_0689
   fatty acid-LD-PE pool → 0.0005 (10Z)-heptadecenoic acid + 0.0005 (11Z,14Z)-eicosadienoic acid + 0.0005 (11Z,14Z,17Z)-eicosatrienoic acid + 0.0005 (13Z)-eicosenoic acid + 0.0005 (13Z)-octadecenoic acid + 0.0005 (13Z,16Z)-docosadienoic acid + 0.0052 (4Z,7Z,10Z,13Z,16Z)-DPA + 0.0005 (6Z,9Z)-octadecadienoic acid + 0.0005 (6Z,9Z,12Z,15Z,18Z)-TPA + 0.0005 (6Z,9Z,12Z,15Z,18Z,21Z)-THA + 0.0005 (7Z)-octadecenoic acid + 0.0005 (7Z)-tetradecenoic acid + 0.0005 (9E)-tetradecenoic acid + 0.0005 (9Z,12Z,15Z,18Z)-TTA + 0.0005 (9Z,12Z,15Z,18Z,21Z)-TPA + 0.0005 10,13,16,19-docosatetraenoic acid + 0.0005 10,13,16-docosatriynoic acid + 0.0005 12,15,18,21-tetracosatetraenoic acid + 0.0005 13,16,19-docosatrienoic acid + 0.0005 7-palmitoleic acid + 0.0005 8,11-eicosadienoic acid + 0.0005 9-eicosenoic acid + 0.0005 9-heptadecylenic acid + 0.0007 adrenic acid + 0.2125 arachidonate + 0.0005 behenic acid + 0.0005 cerotic acid + 0.0005 cis-cetoleic acid + 0.0005 cis-erucic acid + 0.0005 cis-gondoic acid + 0.0285 cis-vaccenic acid + 0.0459 DHA + 0.0411 dihomo-gamma-linolenate + 0.0067 DPA + 0.0005 eicosanoate + 0.0005 elaidate + 0.0221 EPA + 0.0011 gamma-linolenate + 0.0005 henicosanoic acid + 0.0005 lauric acid + 0.0005 lignocerate + 0.1312 linoleate + 0.0166 linolenate + 0.0005 margaric acid + 0.0005 mead acid + 0.0319 myristic acid + 0.0005 nervonic acid + 0.0005 nonadecylic acid + 0.0619 oleate + 0.0163 omega-3-arachidonic acid + 0.1243 palmitate + 0.0327 palmitolate + 0.0005 pentadecylic acid + 0.0005 physeteric acid + 0.1983 stearate + 0.0025 stearidonic acid + 0.0005 tricosanoic acid + 0.0005 tridecylic acid + 0.0005 ximenic acid  (cytosol) Closed in the default model.

28. HMR_0690
   fatty acid-LD-PS pool → 0.0005 (10Z)-heptadecenoic acid + 0.0005 (11Z,14Z)-eicosadienoic acid + 0.0005 (11Z,14Z,17Z)-eicosatrienoic acid + 0.0005 (13Z)-eicosenoic acid + 0.0005 (13Z)-octadecenoic acid + 0.0005 (13Z,16Z)-docosadienoic acid + 0.0055 (4Z,7Z,10Z,13Z,16Z)-DPA + 0.0005 (6Z,9Z)-octadecadienoic acid + 0.0005 (6Z,9Z,12Z,15Z,18Z)-TPA + 0.0005 (6Z,9Z,12Z,15Z,18Z,21Z)-THA + 0.0005 (7Z)-octadecenoic acid + 0.0005 (7Z)-tetradecenoic acid + 0.0005 (9E)-tetradecenoic acid + 0.0005 (9Z,12Z,15Z,18Z)-TTA + 0.0005 (9Z,12Z,15Z,18Z,21Z)-TPA + 0.0005 10,13,16,19-docosatetraenoic acid + 0.0005 10,13,16-docosatriynoic acid + 0.0005 12,15,18,21-tetracosatetraenoic acid + 0.0005 13,16,19-docosatrienoic acid + 0.0005 7-palmitoleic acid + 0.0005 8,11-eicosadienoic acid + 0.0005 9-eicosenoic acid + 0.0005 9-heptadecylenic acid + 0.0043 adrenic acid + 0.2005 arachidonate + 0.0005 behenic acid + 0.0005 cerotic acid + 0.0005 cis-cetoleic acid + 0.0005 cis-erucic acid + 0.0005 cis-gondoic acid + 0.0131 cis-vaccenic acid + 0.0931 DHA + 0.0089 dihomo-gamma-linolenate + 0.0329 DPA + 0.0005 eicosanoate + 0.0005 elaidate + 0.0286 EPA + 0.0011 gamma-linolenate + 0.0005 henicosanoic acid + 0.0005 lauric acid + 0.0005 lignocerate + 0.0177 linoleate + 0.0035 linolenate + 0.0005 margaric acid + 0.0005 mead acid + 0.0055 myristic acid + 0.0005 nervonic acid + 0.0005 nonadecylic acid + 0.0323 oleate + 0.0174 omega-3-arachidonic acid + 0.0337 palmitate + 0.0058 palmitolate + 0.0005 pentadecylic acid + 0.0005 physeteric acid + 0.4731 stearate + 0.0025 stearidonic acid + 0.0005 tricosanoic acid + 0.0005 tridecylic acid + 0.0005 ximenic acid  (cytosol) Closed in the default model.

29. HMR_0691
   fatty acid-LD-PI pool → 0.0005 (10Z)-heptadecenoic acid + 0.0005 (11Z,14Z)-eicosadienoic acid + 0.0005 (11Z,14Z,17Z)-eicosatrienoic acid + 0.0005 (13Z)-eicosenoic acid + 0.0005 (13Z)-octadecenoic acid + 0.0005 (13Z,16Z)-docosadienoic acid + 0.0124 (4Z,7Z,10Z,13Z,16Z)-DPA + 0.0005 (6Z,9Z)-octadecadienoic acid + 0.0005 (6Z,9Z,12Z,15Z,18Z)-TPA + 0.0005 (6Z,9Z,12Z,15Z,18Z,21Z)-THA + 0.0005 (7Z)-octadecenoic acid + 0.0005 (7Z)-tetradecenoic acid + 0.0005 (9E)-tetradecenoic acid + 0.0005 (9Z,12Z,15Z,18Z)-TTA + 0.0005 (9Z,12Z,15Z,18Z,21Z)-TPA + 0.0005 10,13,16,19-docosatetraenoic acid + 0.0005 10,13,16-docosatriynoic acid + 0.0005 12,15,18,21-tetracosatetraenoic acid + 0.0005 13,16,19-docosatrienoic acid + 0.0005 7-palmitoleic acid + 0.0005 8,11-eicosadienoic acid + 0.0005 9-eicosenoic acid + 0.0005 9-heptadecylenic acid + 0.0031 adrenic acid + 0.2118 arachidonate + 0.0005 behenic acid + 0.0005 cerotic acid + 0.0005 cis-cetoleic acid + 0.0005 cis-erucic acid + 0.0005 cis-gondoic acid + 0.0266 cis-vaccenic acid + 0.0269 DHA + 0.0228 dihomo-gamma-linolenate + 0.0101 DPA + 0.0005 eicosanoate + 0.0005 elaidate + 0.0043 EPA + 0.0012 gamma-linolenate + 0.0005 henicosanoic acid + 0.0005 lauric acid + 0.0005 lignocerate + 0.0678 linoleate + 0.0019 linolenate + 0.0005 margaric acid + 0.0005 mead acid + 0.0056 myristic acid + 0.0005 nervonic acid + 0.0005 nonadecylic acid + 0.136 oleate + 0.0179 omega-3-arachidonic acid + 0.0678 palmitate + 0.0053 palmitolate + 0.0005 pentadecylic acid + 0.0005 physeteric acid + 0.3553 stearate + 0.0027 stearidonic acid + 0.0005 tricosanoic acid + 0.0005 tridecylic acid + 0.0005 ximenic acid  (cytosol)

30. HMR_1185
   4(R)-hydroxy-dodec-(6Z)-enoate + CoA → (2E)-dodecenoyl-CoA + 2 H+ + O2  (mitochondria)

31. HMR_1227
   4(S)-hydroxy-dodec-(6Z)-enoate + CoA → (2E)-dodecenoyl-CoA + 2 H+ + O2  (mitochondria)

32. HMR_5233
   HDL remnant → 2 apoA1 + 90 PC-LD pool + 25 PE-LD pool + 30 PS-LD pool + 75 SM pool  (lysosome)

33. HMR_5234
   2 apoA1 + 20 cholesterol + 160 cholesterol-ester pool + 90 PC-LD pool + 25 PE-LD pool + 30 PS-LD pool + 75 SM pool → HDL  (endoplasmic reticulum)

34. HMR_5238
   LDL remnant → 25 2-lysolecithin pool + apoB100 + 110 CDP-diacylglycerol-LD-PI pool + 425 PC-LD pool + 30 PE-LD pool + 160 SM pool  (lysosome)

35. HMR_5239
   25 2-lysolecithin pool + apoB100 + 110 CDP-diacylglycerol-LD-PI pool + 680 cholesterol + 1515 cholesterol-ester pool + 425 PC-LD pool + 30 PE-LD pool + 160 SM pool → LDL  (endoplasmic reticulum)

36. HMR_5243
   VLDL remnant → 165 2-lysolecithin pool + apoB100 + 7 apoE + 500 cholesterol + 1645 cholesterol-ester pool + 2165 PC-LD pool + 185 PE-LD pool + PI pool + 755 SM pool  (lysosome)

37. HMR_5244
   165 2-lysolecithin pool + apoB100 + 7 apoE + 500 cholesterol + 1645 cholesterol-ester pool + 2165 PC-LD pool + 185 PE-LD pool + PI pool + 755 SM pool + 10385 TAG-LD pool → VLDL  (endoplasmic reticulum)

38. HMR_5247
   chylomicron remnant [lysosome] → 2-lysolecithin pool [lysosome] + apoB48 [lysosome] + apoE [lysosome] + 2 cholesterol [lysosome] + 3 cholesterol-ester pool [lysosome] + PC-LD pool [lysosome] + PE-LD pool [lysosome] + PI pool [lysosome] + PS-LD pool [lysosome] + SM pool [cytosol] + 90 TAG-LD pool [lysosome]

39. HMR_0031
   0.19 1,2-diacylglycerol-LD-TAG pool + 0.0014 1-acyl-PE pool + 0.0024 1-radyl-2-acyl-sn-glycero-3-phosphocholine + 0.0006 2-lysolecithin pool + 0.005 cholesterol + 0.34 cholesterol-ester pool + 0.005 fatty acid-LD-TG1 pool + 0.0008 O-1-alk-1-enyl-2-acyl-sn-glycero-3-phosphoethanolamine + 0.0092 PC-LD pool + 0.0034 PE-LD pool + 0.0016 PI pool + 0.0002 PS-LD pool + 0.0004 SM pool + 0.44 TAG-LD pool → lipid droplet  (cytosol)
   Genes: PLIN3 or FITM1 or PLIN2 or PLIN1 or PLIN4 or BSCL2 or CIDEA or FITM2 or ENSG00000285321

40. (arm)
   lipid droplet → pmet_HMR_0032  (cytosol)
   Genes: PRKACA or PRKACB or PRKACG or FABP4 or PPP1CA or PPP1CC or PPP1CB

41. (No1)
   0.00050186 prot_P17612 [extracellular] + pmet_HMR_0032 [cytosol] → 0.19 1,2-diacylglycerol-LD-TAG pool [cytosol] + 0.0014 1-acyl-PE pool [cytosol] + 0.0024 1-radyl-2-acyl-sn-glycero-3-phosphocholine [cytosol] + 0.0006 2-lysolecithin pool [cytosol] + 0.005 cholesterol [cytosol] + 0.34 cholesterol-ester pool [cytosol] + 0.005 fatty acid-LD-TG1 pool [cytosol] + 0.0008 O-1-alk-1-enyl-2-acyl-sn-glycero-3-phosphoethanolamine [cytosol] + 0.0092 PC-LD pool [cytosol] + 0.0034 PE-LD pool [cytosol] + 0.0016 PI pool [cytosol] + 0.0002 PS-LD pool [cytosol] + 0.0004 SM pool [cytosol] + 0.44 TAG-LD pool [cytosol]
   Genes: PRKACA

42. HMR_0685
   fatty acid-LD-TG1 pool → 0.0001 (10Z)-heptadecenoic acid + 0.0001 (11Z,14Z)-eicosadienoic acid + 0.0001 (11Z,14Z,17Z)-eicosatrienoic acid + 0.0001 (13Z)-eicosenoic acid + 0.0001 (13Z)-octadecenoic acid + 0.0001 (13Z,16Z)-docosadienoic acid + 0.0001 (4Z,7Z,10Z,13Z,16Z)-DPA + 0.0001 (6Z,9Z)-octadecadienoic acid + 0.0001 (6Z,9Z,12Z,15Z,18Z)-TPA + 0.0001 (6Z,9Z,12Z,15Z,18Z,21Z)-THA + 0.0001 (7Z)-octadecenoic acid + 0.0001 (7Z)-tetradecenoic acid + 0.0001 (9E)-tetradecenoic acid + 0.0001 (9Z,12Z,15Z,18Z)-TTA + 0.0001 (9Z,12Z,15Z,18Z,21Z)-TPA + 0.0001 10,13,16,19-docosatetraenoic acid + 0.0001 10,13,16-docosatriynoic acid + 0.0001 12,15,18,21-tetracosatetraenoic acid + 0.0001 13,16,19-docosatrienoic acid + 0.0001 7-palmitoleic acid + 0.0001 8,11-eicosadienoic acid + 0.0001 9-eicosenoic acid + 0.0001 9-heptadecylenic acid + 0.0001 adrenic acid + 0.0024 arachidonate + 0.0001 behenic acid + 0.0001 cerotic acid + 0.0001 cis-cetoleic acid + 0.0001 cis-erucic acid + 0.0001 cis-gondoic acid + 0.0208 cis-vaccenic acid + 0.0005 DHA + 0.0013 dihomo-gamma-linolenate + 0.0017 DPA + 0.0001 eicosanoate + 0.0001 elaidate + 0.0013 EPA + 0.0048 gamma-linolenate + 0.0001 henicosanoic acid + 0.0001 lauric acid + 0.0001 lignocerate + 0.0741 linoleate + 0.0037 linolenate + 0.0001 margaric acid + 0.0001 mead acid + 0.0096 myristic acid + 0.0001 nervonic acid + 0.0001 nonadecylic acid + 0.122 oleate + 0.0001 omega-3-arachidonic acid + 0.64 palmitate + 0.0286 palmitolate + 0.0001 pentadecylic acid + 0.0001 physeteric acid + 0.082 stearate + 0.0028 stearidonic acid + 0.0001 tricosanoic acid + 0.0001 tridecylic acid + 0.0001 ximenic acid  (cytosol)

43. (No2)
   0.00050186 prot_P22694 [extracellular] + pmet_HMR_0032 [cytosol] → 0.19 1,2-diacylglycerol-LD-TAG pool [cytosol] + 0.0014 1-acyl-PE pool [cytosol] + 0.0024 1-radyl-2-acyl-sn-glycero-3-phosphocholine [cytosol] + 0.0006 2-lysolecithin pool [cytosol] + 0.005 cholesterol [cytosol] + 0.34 cholesterol-ester pool [cytosol] + 0.005 fatty acid-LD-TG1 pool [cytosol] + 0.0008 O-1-alk-1-enyl-2-acyl-sn-glycero-3-phosphoethanolamine [cytosol] + 0.0092 PC-LD pool [cytosol] + 0.0034 PE-LD pool [cytosol] + 0.0016 PI pool [cytosol] + 0.0002 PS-LD pool [cytosol] + 0.0004 SM pool [cytosol] + 0.44 TAG-LD pool [cytosol]
   Genes: PRKACB

44. (No3)
   0.00050186 prot_P22612 [extracellular] + pmet_HMR_0032 [cytosol] → 0.19 1,2-diacylglycerol-LD-TAG pool [cytosol] + 0.0014 1-acyl-PE pool [cytosol] + 0.0024 1-radyl-2-acyl-sn-glycero-3-phosphocholine [cytosol] + 0.0006 2-lysolecithin pool [cytosol] + 0.005 cholesterol [cytosol] + 0.34 cholesterol-ester pool [cytosol] + 0.005 fatty acid-LD-TG1 pool [cytosol] + 0.0008 O-1-alk-1-enyl-2-acyl-sn-glycero-3-phosphoethanolamine [cytosol] + 0.0092 PC-LD pool [cytosol] + 0.0034 PE-LD pool [cytosol] + 0.0016 PI pool [cytosol] + 0.0002 PS-LD pool [cytosol] + 0.0004 SM pool [cytosol] + 0.44 TAG-LD pool [cytosol]
   Genes: PRKACG

45. (No4)
   1.634e-06 prot_P15090 [extracellular] + pmet_HMR_0032 [cytosol] → 0.19 1,2-diacylglycerol-LD-TAG pool [cytosol] + 0.0014 1-acyl-PE pool [cytosol] + 0.0024 1-radyl-2-acyl-sn-glycero-3-phosphocholine [cytosol] + 0.0006 2-lysolecithin pool [cytosol] + 0.005 cholesterol [cytosol] + 0.34 cholesterol-ester pool [cytosol] + 0.005 fatty acid-LD-TG1 pool [cytosol] + 0.0008 O-1-alk-1-enyl-2-acyl-sn-glycero-3-phosphoethanolamine [cytosol] + 0.0092 PC-LD pool [cytosol] + 0.0034 PE-LD pool [cytosol] + 0.0016 PI pool [cytosol] + 0.0002 PS-LD pool [cytosol] + 0.0004 SM pool [cytosol] + 0.44 TAG-LD pool [cytosol]
   Genes: FABP4

46. (No5)
   1.634e-06 prot_P62136 [extracellular] + pmet_HMR_0032 [cytosol] → 0.19 1,2-diacylglycerol-LD-TAG pool [cytosol] + 0.0014 1-acyl-PE pool [cytosol] + 0.0024 1-radyl-2-acyl-sn-glycero-3-phosphocholine [cytosol] + 0.0006 2-lysolecithin pool [cytosol] + 0.005 cholesterol [cytosol] + 0.34 cholesterol-ester pool [cytosol] + 0.005 fatty acid-LD-TG1 pool [cytosol] + 0.0008 O-1-alk-1-enyl-2-acyl-sn-glycero-3-phosphoethanolamine [cytosol] + 0.0092 PC-LD pool [cytosol] + 0.0034 PE-LD pool [cytosol] + 0.0016 PI pool [cytosol] + 0.0002 PS-LD pool [cytosol] + 0.0004 SM pool [cytosol] + 0.44 TAG-LD pool [cytosol]
   Genes: PPP1CA

47. (No6)
   1.634e-06 prot_P36873 [extracellular] + pmet_HMR_0032 [cytosol] → 0.19 1,2-diacylglycerol-LD-TAG pool [cytosol] + 0.0014 1-acyl-PE pool [cytosol] + 0.0024 1-radyl-2-acyl-sn-glycero-3-phosphocholine [cytosol] + 0.0006 2-lysolecithin pool [cytosol] + 0.005 cholesterol [cytosol] + 0.34 cholesterol-ester pool [cytosol] + 0.005 fatty acid-LD-TG1 pool [cytosol] + 0.0008 O-1-alk-1-enyl-2-acyl-sn-glycero-3-phosphoethanolamine [cytosol] + 0.0092 PC-LD pool [cytosol] + 0.0034 PE-LD pool [cytosol] + 0.0016 PI pool [cytosol] + 0.0002 PS-LD pool [cytosol] + 0.0004 SM pool [cytosol] + 0.44 TAG-LD pool [cytosol]
   Genes: PPP1CC

48. (No7)
   1.634e-06 prot_P62140 [extracellular] + pmet_HMR_0032 [cytosol] → 0.19 1,2-diacylglycerol-LD-TAG pool [cytosol] + 0.0014 1-acyl-PE pool [cytosol] + 0.0024 1-radyl-2-acyl-sn-glycero-3-phosphocholine [cytosol] + 0.0006 2-lysolecithin pool [cytosol] + 0.005 cholesterol [cytosol] + 0.34 cholesterol-ester pool [cytosol] + 0.005 fatty acid-LD-TG1 pool [cytosol] + 0.0008 O-1-alk-1-enyl-2-acyl-sn-glycero-3-phosphoethanolamine [cytosol] + 0.0092 PC-LD pool [cytosol] + 0.0034 PE-LD pool [cytosol] + 0.0016 PI pool [cytosol] + 0.0002 PS-LD pool [cytosol] + 0.0004 SM pool [cytosol] + 0.44 TAG-LD pool [cytosol]
   Genes: PPP1CB

49. HMR_5257
   fatty acid-LD-PC pool → 0.0005 (10Z)-heptadecenoic acid + 0.0005 (11Z,14Z)-eicosadienoic acid + 0.0005 (11Z,14Z,17Z)-eicosatrienoic acid + 0.0005 (13Z)-eicosenoic acid + 0.0005 (13Z)-octadecenoic acid + 0.0005 (13Z,16Z)-docosadienoic acid + 0.0039 (4Z,7Z,10Z,13Z,16Z)-DPA + 0.0005 (6Z,9Z)-octadecadienoic acid + 0.0005 (6Z,9Z,12Z,15Z,18Z)-TPA + 0.0005 (6Z,9Z,12Z,15Z,18Z,21Z)-THA + 0.0005 (7Z)-octadecenoic acid + 0.0005 (7Z)-tetradecenoic acid + 0.0005 (9E)-tetradecenoic acid + 0.0005 (9Z,12Z,15Z,18Z)-TTA + 0.0005 (9Z,12Z,15Z,18Z,21Z)-TPA + 0.0005 10,13,16,19-docosatetraenoic acid + 0.0005 10,13,16-docosatriynoic acid + 0.0005 12,15,18,21-tetracosatetraenoic acid + 0.0005 13,16,19-docosatrienoic acid + 0.0005 7-palmitoleic acid + 0.0005 8,11-eicosadienoic acid + 0.0005 9-eicosenoic acid + 0.0005 9-heptadecylenic acid + 0.0011 adrenic acid + 0.0709 arachidonate + 0.0005 behenic acid + 0.0005 cerotic acid + 0.0005 cis-cetoleic acid + 0.0005 cis-erucic acid + 0.0005 cis-gondoic acid + 0.0271 cis-vaccenic acid + 0.0252 DHA + 0.0228 dihomo-gamma-linolenate + 0.0056 DPA + 0.0005 eicosanoate + 0.0005 elaidate + 0.0109 EPA + 0.0036 gamma-linolenate + 0.0005 henicosanoic acid + 0.0005 lauric acid + 0.0005 lignocerate + 0.2479 linoleate + 0.0047 linolenate + 0.0005 margaric acid + 0.0005 mead acid + 0.0054 myristic acid + 0.0005 nervonic acid + 0.0005 nonadecylic acid + 0.1143 oleate + 0.0178 omega-3-arachidonic acid + 0.2781 palmitate + 0.0105 palmitolate + 0.0005 pentadecylic acid + 0.0005 physeteric acid + 0.1271 stearate + 0.0026 stearidonic acid + 0.0005 tricosanoic acid + 0.0005 tridecylic acid + 0.0005 ximenic acid  (endoplasmic reticulum)

50. HMR_9022
   TAG-extraction → 0.5 TAG-chylomicron pool + 0.5 TAG-VLDL pool  (extracellular)

51. protein_pool
   0.0778 alanine + 0.0531 arginine + 0.0373 asparagine + 0.0547 aspartate + 0.014 cysteine + 0.0778 glutamate + 0.0442 glutamine + 0.0697 glycine + 0.0205 histidine + 0.0502 isoleucine + 0.095 leucine + 0.0716 lysine + 0.023 methionine + 0.0363 phenylalanine + 0.0499 proline + 0.0679 serine + 0.0526 threonine + 0.0096 tryptophan + 0.0274 tyrosine + 0.0674 valine → protein pool  (cytosol)

52. phosphatidyl_pool
   0.41 choline + CTP + 0.38 ethanolamine + 0.1 inositol + 0.11 serine + phosphatidate → CMP + PPi + phosphatidyl pool  (cytosol)

53. metabolite_pool
   0.004256 (S)-dihydroorotate + 0.001372 2,3-bisphospho-D-glycerate + 0.002171 3-phospho-D-glycerate + 0.002548 3-phosphoserine + 0.000168 acetyl-CoA + 0.003295 ADP + 0.004615 AKG + 0.040409 alanine + 0.000243 AMP + 0.001476 arginine + 0.001245 asparagine + 0.086401 aspartate + 0.027057 ATP + 0.003381 citrate + 0.023369 CoA + 0.005194 CTP + 0.000486 cysteine + 0.000214 dCMP + 0.009415 DHAP + 0.008772 fructose-1,6-bisphosphate + 0.000562 fructose-6-phosphate + 0.002808 fumarate + 0.000816 GAP + 0.000174 GDP + 0.003908 glucose-6-phosphate + 0.36912 glutamate + 0.099753 glutamine + 0.021499 glycine + 0.000104 GMP + 0.017868 GSH + 0.000104 GSSG + 0.00392 GTP + 0.002374 histidine + 0.000185 isocitrate + 0.010185 isoleucine + 0.010185 leucine + 0.00293 lysine + 0.008043 malate + 0.0037 methionine + 0.002907 NAD+ + 0.000434 NADH + 0.000162 NADP+ + 0.000376 NADPH + 0.004864 phenylalanine + 0.010237 phenylpyruvate + 0.007133 proline + 0.034017 pyruvate + 0.000162 ribose-5-phosphate + 0.028134 serine + 0.038748 threonine + 0.001042 tryptophan + 0.005431 tyrosine + 0.00077 UDP + 0.00883 UDP-glucose + 0.000567 UDP-glucuronate + 0.051926 UDP-N-acetylglucosamine + 0.010208 UTP + 0.008761 valine → metabolite pool  (cytosol)

54. (arm)
   1-acylglycerol-VLDL pool + H2O → pmet_HMR_0010  (cytosol)
   Genes: MGLL or ABHD12 or ABHD6

55. (No1)
   0.00024582 prot_Q99685 [extracellular] + pmet_HMR_0010 [cytosol] → fatty acid-LD-TG1 pool [cytosol] + glycerol [cytosol]
   Genes: MGLL

56. (No2)
   0.00024582 prot_Q8N2K0 [extracellular] + pmet_HMR_0010 [cytosol] → fatty acid-LD-TG1 pool [cytosol] + glycerol [cytosol]
   Genes: ABHD12

57. (No3)
   0.00024582 prot_Q9BV23 [extracellular] + pmet_HMR_0010 [cytosol] → fatty acid-LD-TG1 pool [cytosol] + glycerol [cytosol]
   Genes: ABHD6

58. (No1)
   HDL + 5.7636e-07 prot_P06858 → 20 cholesterol + 160 cholesterol-ester pool + HDL remnant  (extracellular)
   Genes: LPL

59. (No1)
   LDL + 5.7636e-07 prot_P06858 → 680 cholesterol + 1515 cholesterol-ester pool + LDL remnant  (extracellular)
   Genes: LPL